AGORA2 Bifidobacterium longum longum JDM301: Aminosugar metabolism
Organism: Bifidobacterium longum longum JDM301
13 reactions and 11 genes.

1. N-Acetylglucosamine-6-Phosphate Deacetylase, EC 3.5.1.25
   N-acetyl-D-glucosamine 6-phosphate(2-) + H2O -> Acetate + D-Glucosamine 6-phosphate  (cytosol)
   Genes: 759350.9.peg.1313
   Rhea 22939; KEGG R02059; MetaNetX MNXR95528

2. Glucosamine-6-Phosphate Deaminase, EC 3.5.99.6
   D-Glucosamine 6-phosphate + H2O -> D-Fructose 6-phosphate + Ammonium  (cytosol)
   Genes: 759350.9.peg.1314
   Rhea 12175; KEGG R00765; MetaNetX MNXR99905

3. Glutamine-Fructose-6-Phosphate Transaminase, EC 2.6.1.16
   D-Fructose 6-phosphate + L-glutamine -> D-Glucosamine 6-phosphate + L-glutamate  (cytosol)
   Genes: 759350.3.514.peg
   MetaNetX MNXR100107

4. Hexosaminidase, EC 3.2.1.52
   N,N-diacetylchitobiose + H2O <-> 2 N-acetyl-D-glucosamine  (cytosol)
   Genes: 759350.9.peg.700
   MetaNetX MNXR5635

5. N-Acetylglucosamine 2-Epimerase, EC 5.1.3.8
   N-acetyl-D-glucosamine <-> N-acetyl-D-mannosamine  (cytosol)
   Genes: 759350.9.peg.1320
   KEGG R01207; MetaNetX MNXR95247

6. hexokinase (D-galactosamine:ATP)
   ATP + D-Galactosamine -> ADP + D-galactosamine-6-phosphate  (cytosol)

7. Galactosamine-6-phosphate deaminase
   D-galactosamine-6-phosphate + H2O -> Ammonium + D-Tagatose 6-phosphate  (cytosol)

8. UDP-N-Acetylglucosamine Diphosphorylase, EC 2.7.7.23
   N-Acetyl-D-glucosamine 1-phosphate + H+ + UTP -> Diphosphate + UDP-N-acetyl-alpha-D-glucosamine(2-)  (cytosol)
   Genes: 759350.3.758_5_4.peg
   MetaNetX MNXR105033

9. UDP-N-acetylglucosamine 2-epimerase, EC 5.1.3.14
   UDP-N-acetyl-alpha-D-glucosamine(2-) <-> UDP-N-acetyl-D-mannosamine  (cytosol)
   MetaNetX MNXR55976

10. beta-1,4-N-acetylmannosaminyltransferase, EC 2.4.1.187
   UDP-N-acetyl-D-mannosamine + Undecaprenyl diphospho N-acetyl-glucosamine <-> N-Acetyl-beta-D-mannosaminyl-1,4-N-acetyl-D- glucosaminyldiphosphoundecaprenol + H+ + UDP  (cytosol)
   MetaNetX MNXR71097

11. UDP-N-Acetylglucosamine 4-Epimerase, EC 5.1.3.7
   UDP-N-acetyl-alpha-D-glucosamine(2-) <-> UDP-N-acetyl-D-galactosamine(2-)  (cytosol)
   Genes: 759350.9.peg.1733 or 759350.9.peg.1587 or 759350.9.peg.1696
   MetaNetX MNXR55978

12. UDP-N-acetylglucosamine 1-carboxyvinyltransferase (EC 2.5.1.7)
   Phosphoenolpyruvate + UDP-N-acetyl-alpha-D-glucosamine(2-) <-> phosphate + UDP-N-acetyl-3-O-(1-carboxyvinyl)-D-glucosamine  (cytosol)
   Genes: 759350.9.peg.1897
   MetaNetX MNXR55980

13. UDPgalactopyranose mutase, EC 5.4.99.9
   UDP-D-galactose(2-) -> UDP-D-galacto-1,4-furanose  (cytosol)
   Genes: 759350.9.peg.1923
   MetaNetX MNXR55999